leucine synthesis, valine synthesis in Arabidopsis thaliana
Subsystem of Arnold2014_WT_cold_Loopless_tpt2 (HAHerrmann/FluxSamplingCol0Fum2), a genome-scale metabolic model of Arabidopsis thaliana. It holds 4 reactions and 4 genes.

- Pyruvate + 2-(alpha-Hydroxyethyl)thiamine diphosphate => 2-Acetolactate + ThPP, Thiamine pyrophosphate in the chloroplast. AL synthase (EC 2.2.1.6), encoded by 2*(CSR1). Closed in the default model.
- 2-Acetolactate => 3-Hydroxy-3-methyl-2-oxobutanoic acid in the chloroplast. Ketol-acid reductoisomerase (EC 1.1.1.86), encoded by AT3G58610. Closed in the default model.
- H+, proton + NADPH + 3-Hydroxy-3-methyl-2-oxobutanoic acid => NADP+ + 2,3-Dihydroxy-3-methylbutanoate in the chloroplast. Ketol-acid reductoisomerase (EC 1.1.1.86), encoded by AT3G58610. Closed in the default model.
- 2,3-Dihydroxy-3-methylbutanoate => H2O, water + 3-Methyl-2-oxobutanoate in the chloroplast. DH-acid dehydratase (EC 4.2.1.9), encoded by AT3G23940. Closed in the default model.

Genes: 2*, CSR1, AT3G58610, AT3G23940